# Aminoacyl-tRNA biosynthesis - Micromonospora sp. B006
KEGG pathway micb00970
Organism: Micromonospora sp. B006 (Prokaryotes > Bacteria > Actinomycetota > Micromonospora)
Projected from a reference pathway through KEGG orthologs, so not all of it need apply to this organism.
Class: Genetic Information Processing > Translation

Reactions
  L-Tyrosine => L-Tyrosyl-tRNA(Tyr). ATP + L-Tyrosine + tRNA(Tyr) <=> AMP + Diphosphate + L-Tyrosyl-tRNA(Tyr) (R02918, EC 6.1.1.1). Catalysed by tyrosyl-tRNA synthetase: MicB006_5479.
  L-Alanine => L-Alanyl-tRNA. ATP + L-Alanine + tRNA(Ala) <=> AMP + Diphosphate + L-Alanyl-tRNA (R03038, EC 6.1.1.7). Catalysed by alanyl-tRNA synthetase: MicB006_5384.
  L-Arginine => L-Arginyl-tRNA(Arg). ATP + L-Arginine + tRNA(Arg) <=> AMP + Diphosphate + L-Arginyl-tRNA(Arg) (R03646, EC 6.1.1.19). Catalysed by arginyl-tRNA synthetase: MicB006_2042, MicB006_4179.
  L-Aspartate => L-Aspartyl-tRNA(Asn). ATP + L-Aspartate + tRNA(Asn) <=> AMP + Diphosphate + L-Aspartyl-tRNA(Asn) (R03647, EC 6.1.1.23). Catalysed by nondiscriminating aspartyl-tRNA synthetase: MicB006_3617.
  L-Asparaginyl-tRNA(Asn) => L-Aspartyl-tRNA(Asn). L-Asparaginyl-tRNA(Asn) + L-Glutamate + Orthophosphate + ADP <=> L-Aspartyl-tRNA(Asn) + L-Glutamine + ATP + H2O (R04212, EC 6.3.5.6). Catalysed by aspartyl-tRNA(Asn)/glutamyl-tRNA(Gln) amidotransferase subunit A: MicB006_1297; aspartyl-tRNA(Asn)/glutamyl-tRNA(Gln) amidotransferase subunit B: MicB006_1299; aspartyl-tRNA(Asn)/glutamyl-tRNA(Gln) amidotransferase subunit C: MicB006_1296.
  L-Cysteine => L-Cysteinyl-tRNA(Cys). ATP + L-Cysteine + tRNA(Cys) <=> AMP + Diphosphate + L-Cysteinyl-tRNA(Cys) (R03650, EC 6.1.1.16). Catalysed by cysteinyl-tRNA synthetase: MicB006_1852.
  Glutaminyl-tRNA => L-Glutamyl-tRNA(Gln). Glutaminyl-tRNA + L-Glutamate + Orthophosphate + ADP <=> L-Glutamyl-tRNA(Gln) + L-Glutamine + ATP + H2O (R03905, EC 6.3.5.7). Catalysed by aspartyl-tRNA(Asn)/glutamyl-tRNA(Gln) amidotransferase subunit A: MicB006_1297; aspartyl-tRNA(Asn)/glutamyl-tRNA(Gln) amidotransferase subunit B: MicB006_1299; aspartyl-tRNA(Asn)/glutamyl-tRNA(Gln) amidotransferase subunit C: MicB006_1296.
  Glycine => Glycyl-tRNA(Gly). ATP + Glycine + tRNA(Gly) <=> AMP + Diphosphate + Glycyl-tRNA(Gly) (R03654, EC 6.1.1.14). Catalysed by glycyl-tRNA synthetase: MicB006_3838.
  L-Histidine => L-Histidyl-tRNA(His). ATP + L-Histidine + tRNA(His) <=> AMP + Diphosphate + L-Histidyl-tRNA(His) (R03655, EC 6.1.1.21). Catalysed by histidyl-tRNA synthetase: MicB006_5367.
  L-Isoleucine => L-Isoleucyl-tRNA(Ile). ATP + L-Isoleucine + tRNA(Ile) <=> AMP + Diphosphate + L-Isoleucyl-tRNA(Ile) (R03656, EC 6.1.1.5). Catalysed by isoleucyl-tRNA synthetase: MicB006_3921.
  L-Leucine => L-Leucyl-tRNA. ATP + L-Leucine + tRNA(Leu) <=> AMP + Diphosphate + L-Leucyl-tRNA (R03657, EC 6.1.1.4). Catalysed by leucyl-tRNA synthetase: MicB006_3483.
  L-Lysine => L-Lysyl-tRNA. ATP + L-Lysine + tRNA(Lys) <=> AMP + Diphosphate + L-Lysyl-tRNA (R03658, EC 6.1.1.6). Catalysed by lysyl-tRNA synthetase, class II: MicB006_1897.
  L-Methionine => L-Methionyl-tRNA. ATP + L-Methionine + tRNA(Met) <=> AMP + Diphosphate + L-Methionyl-tRNA (R03659, EC 6.1.1.10). Catalysed by methionyl-tRNA synthetase: MicB006_2879, MicB006_0773.
  L-Methionyl-tRNA + 10-Formyltetrahydrofolate <=> Tetrahydrofolate + N-Formylmethionyl-tRNA (R03940, EC 2.1.2.9). Catalysed by methionyl-tRNA formyltransferase: MicB006_5414.
  L-Phenylalanine => L-Phenylalanyl-tRNA(Phe). ATP + L-Phenylalanine + tRNA(Phe) <=> AMP + Diphosphate + L-Phenylalanyl-tRNA(Phe) (R03660, EC 6.1.1.20). Catalysed by phenylalanyl-tRNA synthetase alpha chain: MicB006_5434; phenylalanyl-tRNA synthetase beta chain: MicB006_5435.
  L-Proline => L-Prolyl-tRNA(Pro). ATP + L-Proline + tRNA(Pro) <=> AMP + Diphosphate + L-Prolyl-tRNA(Pro) (R03661, EC 6.1.1.15). Catalysed by prolyl-tRNA synthetase: MicB006_0043, MicB006_1407.
  L-Serine => L-Seryl-tRNA(Ser). ATP + L-Serine + tRNA(Ser) <=> AMP + Diphosphate + L-Seryl-tRNA(Ser) (R03662, EC 6.1.1.11). Catalysed by seryl-tRNA synthetase: MicB006_3746.
  L-Threonine => L-Threonyl-tRNA(Thr). ATP + L-Threonine + tRNA(Thr) <=> AMP + Diphosphate + L-Threonyl-tRNA(Thr) (R03663, EC 6.1.1.3). Catalysed by threonyl-tRNA synthetase: MicB006_5317, MicB006_0860.
  L-Tryptophan => L-Tryptophanyl-tRNA(Trp). ATP + L-Tryptophan + tRNA(Trp) <=> AMP + Diphosphate + L-Tryptophanyl-tRNA(Trp) (R03664, EC 6.1.1.2). Catalysed by tryptophanyl-tRNA synthetase: MicB006_2041, MicB006_0797.
  L-Valine => L-Valyl-tRNA(Val). ATP + L-Valine + tRNA(Val) <=> AMP + Diphosphate + L-Valyl-tRNA(Val) (R03665, EC 6.1.1.9). Catalysed by valyl-tRNA synthetase: MicB006_4378, MicB006_3927.
  L-Aspartate => L-Aspartyl-tRNA(Asp). tRNA(Asp) + L-Aspartate + ATP <=> L-Aspartyl-tRNA(Asp) + Diphosphate + AMP (R05577, EC 6.1.1.12, 6.1.1.23). Catalysed by aspartyl-tRNA synthetase: MicB006_5373; nondiscriminating aspartyl-tRNA synthetase: MicB006_3617.
  L-Glutamate => L-Glutamyl-tRNA(Glu). tRNA(Glu) + L-Glutamate + ATP <=> L-Glutamyl-tRNA(Glu) + Diphosphate + AMP (R05578, EC 6.1.1.17). Catalysed by glutamyl-tRNA synthetase: MicB006_3717.
  L-Serine => L-Seryl-tRNA(Sec). ATP + L-Serine + tRNA(Sec) <=> AMP + Diphosphate + L-Seryl-tRNA(Sec) (R08218, EC 6.1.1.11). Catalysed by seryl-tRNA synthetase: MicB006_3746.
  L-Seryl-tRNA(Sec) => L-Selenocysteinyl-tRNA(Sec). L-Seryl-tRNA(Sec) + Selenophosphoric acid <=> L-Selenocysteinyl-tRNA(Sec) + Orthophosphate (R08219, EC 2.9.1.1). Catalysed by L-seryl-tRNA(Ser) seleniumtransferase: MicB006_2294.

Other genes on the map
  MicB006_0749: tRNA-Ala [K14218]
  MicB006_0017: tRNA-Ala [K14218]
  MicB006_1076: tRNA-Ala [K14218]
  MicB006_4009: tRNA-Arg [K14219]
  MicB006_4183: tRNA-Arg [K14219]
  MicB006_0673: tRNA-Arg [K14219]
  MicB006_6154: tRNA-Arg [K14219]
  MicB006_3791: tRNA-Asn [K14220]
  MicB006_0239: tRNA-Asp [K14221]
  MicB006_1712: tRNA-Cys [K14222]
  MicB006_1348: tRNA-Gln [K14223]
  MicB006_0786: tRNA-Gln [K14223]
  MicB006_0240: tRNA-Glu [K14224]
  MicB006_1349: tRNA-Glu [K14224]
  MicB006_1350: tRNA-Glu [K14224]
  MicB006_2447: tRNA-Glu [K14224]
  MicB006_0108: tRNA-Gly [K14225]
  MicB006_1711: tRNA-Gly [K14225]
  MicB006_3941: tRNA-Gly [K14225]
  MicB006_1718: tRNA-Gly [K14225]
  MicB006_1232: tRNA-His [K14226]
  MicB006_0015: tRNA-Ile [K14227]
  MicB006_0085: tRNA-Leu [K14228]
  MicB006_3150: tRNA-Leu [K14228]
  MicB006_0947: tRNA-Leu [K14228]
  MicB006_1218: tRNA-Leu [K14228]
  MicB006_0306: tRNA-Lys [K14229]
  MicB006_1236: tRNA-Lys [K14229]
  MicB006_1244: tRNA-Lys [K14229]
  MicB006_4289: tRNA-Met [K14230]
  MicB006_4559: tRNA-Met [K14230]
  MicB006_3788: tRNA-Met [K14230]
  MicB006_4290: tRNA-Met [K14230]
  MicB006_0238: tRNA-Phe [K14231]
  MicB006_1975: tRNA-Pro [K14232]
  MicB006_3940: tRNA-Pro [K14232]
  MicB006_5509: tRNA-Pro [K14232]
  MicB006_2013: tRNA-Ser [K14233]
  MicB006_6155: tRNA-Ser [K14233]
  MicB006_6165: tRNA-Ser [K14233]
  MicB006_2001: tRNA-Ser [K14233]
  MicB006_0473: tRNA-Thr [K14234]
  MicB006_4560: tRNA-Thr [K14234]
  MicB006_1849: tRNA-Thr [K14234]
  MicB006_4555: tRNA-Trp [K14235]
  MicB006_4565: tRNA-Tyr [K14236]
  MicB006_4736: tRNA-Val [K14237]
  MicB006_3707: tRNA-Val [K14237]
  MicB006_1713: tRNA-Val [K14237]
  MicB006_1719: tRNA-Val [K14237]
  MicB006_2295: tRNA-Sec [K14238]
